Lactobacillus gasseri strain PSS7772D (Tjmoutinho/Lactobacillus): Starch and sucrose metabolism
Organism: Lactobacillus gasseri
10 reactions and 10 genes.
The model file names no subsystems; reactions are grouped by the subsystem or pathway that their identifiers have in BiGG, VMH, KEGG or MetaCyc, so a group may be only a fragment of its pathway.

- Phosphate + TRHL ⇌ D-Glucose + beta-D-Glucose 1-phosphate in the cytosol. alpha,alpha-Trehalose:orthophosphate beta-D-glucosyltransferase (EC 2.4.1.64), encoded by 1596__SBML_DOT$SBML_DOT__peg_._159.
- Phosphate + Maltose ⇌ D-Glucose + beta-D-Glucose 1-phosphate in the cytosol. Maltose:phosphate 1-beta-D-glucosyltransferase (EC 2.4.1.8), encoded by 1596__SBML_DOT$SBML_DOT__peg_._159.
- H2O + Trehalose 6-phosphate ⇌ D-Glucose + D-glucose-6-phosphate in the cytosol. alpha,alpha-Trehalose-6-phosphate phosphoglucohydrolase (EC 3.2.1.122, 3.2.1.93), encoded by 1596__SBML_DOT$SBML_DOT__peg_._1363 or 1596__SBML_DOT$SBML_DOT__peg_._1380.
- H2O + Amylotriose ⇌ D-Glucose + Maltose in the cytosol. Maltodextrin glucosidase (maltotriose) (EC 2.4.1.8, 3.2.1.20), encoded by 1596__SBML_DOT$SBML_DOT__peg_._161.
- H2O + TRHL ⇌ 2 D-Glucose in the cytosol. alpha,alpha-Trehalose glucohydrolase (EC 3.2.1.28), encoded by 1596__SBML_DOT$SBML_DOT__peg_._494.
- H2O + Maltose → 2 D-Glucose in the cytosol. maltose glucohydrolase (EC 3.2.1.20), encoded by 1596__SBML_DOT$SBML_DOT__peg_._161 or 1596__SBML_DOT$SBML_DOT__peg_._1632.
- beta-D-Glucose 1-phosphate ⇌ beta-D-Glucose 6-phosphate in the cytosol. beta-D-Glucose 1-phosphate 1,6-phosphomutase (EC 5.4.2.6), encoded by 1596__SBML_DOT$SBML_DOT__peg_._158 or 1596__SBML_DOT$SBML_DOT__peg_._158.
- H2O + CELB → 2 beta-D-Glucose in the cytosol. cellobiose glucohydrolase (EC 3.2.1.21), encoded by 1596__SBML_DOT$SBML_DOT__peg_._1506 or 1596__SBML_DOT$SBML_DOT__peg_._1507.
- H+ + Glucose-1-phosphate + 1,3-Bisphospho-D-glycerate ⇌ 3-Phosphoglycerate + alpha-D-glucose-1,6-biphosphate in the cytosol. 3-phospho-D-glyceroyl-phosphate:alpha-D-glucose-1-phosphate 6-phosphotransferase (EC 2.7.1.106), encoded by 1596__SBML_DOT$SBML_DOT__peg_._18.
- H2O + CELB → 2 D-Glucose in the cytosol. cellobiose glucohydrolase (EC 3.2.1.21, 3.2.1.74), encoded by 1596__SBML_DOT$SBML_DOT__peg_._1506 or 1596__SBML_DOT$SBML_DOT__peg_._1507.

Genes: 1596__SBML_DOT$SBML_DOT__peg_._161, 1596__SBML_DOT$SBML_DOT__peg_._1632, 1596__SBML_DOT$SBML_DOT__peg_._159, 1596__SBML_DOT$SBML_DOT__peg_._1506, 1596__SBML_DOT$SBML_DOT__peg_._1507, 1596__SBML_DOT$SBML_DOT__peg_._18, 1596__SBML_DOT$SBML_DOT__peg_._158, 1596__SBML_DOT$SBML_DOT__peg_._1363, 1596__SBML_DOT$SBML_DOT__peg_._1380, 1596__SBML_DOT$SBML_DOT__peg_._494